203.100 (emmamglass/Bacterial_Pathogens_GENRE_Database): Thiamine metabolism
Organism: Campylobacter rectus
9 reactions and 12 genes.
The model file names no subsystems; reactions are grouped by the subsystem or pathway that their identifiers have in BiGG, VMH, KEGG or MetaCyc, so a group may be only a fragment of its pathway.
The model names genes by KEGG entries, such as crx:CRECT_1046. These are probably homologs, not this organism's own genes.

1. 2-(2-carboxy-4-methylthiazol-5-yl)ethyl phosphate isomerase, EC 5.3.99.10
   (2R,5Z)-4-methyl-5-[2-(phosphonatooxy)ethylidene]-2,5-dihydro-1,3-thiazole-2-carboxylate → 2-(2-Carboxy-4-methylthiazol-5-yl)ethyl phosphate  (cytosol)
   Genes: crx:CRECT_1046

2. Hydroxymethylpyrimidine Kinase (Phosphorylating), EC 2.7.1.49
   Toxopyrimidine + ATP ⇌ ADP + H+ + 4-Amino-5-phosphomethyl-2-methylpyrimidine  (cytosol)
   Genes: crx:CRECT_2000 or crx:CRECT_0582 or crx:CRECT_0129

3. Hydroxymethylpyrimidine Phosphokinase, EC 2.7.4.7
   4-Amino-5-phosphomethyl-2-methylpyrimidine + ATP ⇌ 4-Amino-2-methyl-5-diphosphomethylpyrimidine + ADP  (cytosol)
   Genes: crx:CRECT_2000 or crx:CRECT_0582 or crx:CRECT_0129

4. Tmp-Ppase, EC 2.5.1.3
   4-Methyl-5--2-phosphoethyl-thiazole + H+ + 4-Amino-2-methyl-5-diphosphomethylpyrimidine ⇌ Thiamine phosphate + PPi  (cytosol)
   Genes: tco:Theco_1139 or crx:CRECT_0581 or chy:CHY_0746

5. Rxnqt-4191.D, EC 3.1.3.-, 3.1.3.100, 3.1.3.2
   H2O + Thiamine phosphate → Thiamin + Phosphate + H+  (cytosol)
   Genes: llm:llmg_1854 or psuu:Psuf_007680

6. ATP:thiamin-phosphate phosphotransferase, EC 2.7.4.16
   ATP + Thiamine phosphate → ADP + TPP  (cytosol)
   Genes: crx:CRECT_1024

7. Thiamin Diphosphate Phosphohydrolase, EC 3.6.1.15
   H2O + TPP ⇌ Phosphate + H+ + Thiamine phosphate  (cytosol)
   Genes: psuu:Psuf_007680

8. 1-Deoxy-D-Xylulose-5-Phosphate Synthase, EC 2.2.1.7
   Pyruvate + H+ + Glyceraldehyde3-phosphate → 1-deoxy-D-xylulose5-phosphate + CO2  (cytosol)
   Genes: crx:CRECT_2079

9. rxn02485
   Toxopyrimidine → AIR  (cytosol)
   Genes: crx:CRECT_0651